A KEGG organism pathway
Organism: Klebsiella variicola 342 (Prokaryotes > Bacteria > Enterobacteria > Klebsiella)
Projected from a reference pathway through KEGG orthologs, so not all of it need apply to this organism.

[Genes]
ppiA (KPK_0368): peptidyl-prolyl cis-trans isomerase A [K03767; EC 5.2.1.8]

This pathway is Viral life cycle - HIV-1 - Klebsiella variicola 342.
KEGG pathway kpe03250
Class: Genetic Information Processing > Information processing in viruses
